One subsystem of AGORA2 Salmonella enterica subsp enterica serovar Agona str 42 E 09, a genome-scale metabolic model of Salmonella enterica subsp enterica serovar Agona str 42 E 09, version 2.01: 29 reactions and 58 genes.

1. alpha-D-mannosyl-3-phosphoglycerate phosphohydrolase
   2-(alpha-D-Mannosyl)-3-phosphoglycerate + Water ⇌ proton + 2(alpha-D-Mannosyl)-D-glycerate + hydrogenphosphate  (cytosol)
   Genes: WP_000127031.1

2. D-Fructose 2-phosphate phosphatase
   beta-D-Fructose 2-phosphate + Water ⇌ D-Fructose + proton + hydrogenphosphate  (cytosol)
   Genes: WP_000830109.1

3. Hexokinase (D-Fructose:ATP), EC 2.7.1.1, 2.7.1.4
   ATP + D-Fructose → ADP + D-Fructose 6-phosphate + proton  (cytosol)
   Genes: SA42_RS14310 or WP_024141193.1

4. ADP:D-fructose-6-phosphate 1-phosphotransferase
   ADP + D-Fructose 6-phosphate ⇌ AMP + D-Fructose 1,6-bisphosphate + proton  (cytosol)
   Genes: SA42_RS26850 or WP_000350272.1 or WP_000844730.1 or SA42_RS23145 or WP_001520529.1

5. mannitol-1-phosphate 5-dehydrogenase, EC 1.1.1.17
   D-Mannitol 1-phosphate + Nicotinamide adenine dinucleotide ⇌ D-Fructose 6-phosphate + proton + Nicotinamide adenine dinucleotide - reduced  (cytosol)
   Genes: (WP_031602417.1 or SA42_RS13905) or (SA42_RS13905 or WP_031602417.1)

6. Mannose-6-Phosphate Isomerase, EC 5.3.1.8
   D-Mannose 6-phosphate ⇌ D-Fructose 6-phosphate  (cytosol)
   Genes: SA42_RS15320 or SA42_RS14330 or SA42_RS07265 or WP_001170625.1 or SA42_RS20960

7. sorbitol-6-phosphate dehydrogenase, EC 1.1.1.140
   Nicotinamide adenine dinucleotide + D-Sorbitol 6-phosphate ⇌ D-Fructose 6-phosphate + proton + Nicotinamide adenine dinucleotide - reduced  (cytosol)
   Genes: SA42_RS09095 or SA42_RS09095

8. Ketohexokinase, EC 2.7.1.3
   ATP + D-Fructose → ADP + D-Fructose 1-phosphate + proton  (cytosol)
   Genes: SA42_RS09745

9. D-Fructose 1-Phosphate D-Glyceraldehyde-3-Phosphate-Lyase, EC 4.1.2.13
   D-Fructose 1-phosphate ⇌ Dihydroxyacetone phosphate + D-Glyceraldehyde  (cytosol)
   Genes: SA42_RS07955

10. L-fuculose 1-phosphate aldolase, EC 4.1.2.17
   L-Fuculose 1-phosphate ⇌ Dihydroxyacetone phosphate + (S)-lactaldehyde  (cytosol)
   Genes: SA42_RS19520 or SA42_RS20100

11. Rhamnulose-1-phosphate aldolase, EC 4.1.2.19
   L-Rhamnulose 1-phosphate ⇌ Dihydroxyacetone phosphate + (S)-lactaldehyde  (cytosol)
   Genes: SA42_RS14200 or WP_001179685.1

12. Triokinase, EC 2.7.1.28
   ATP + D-Glyceraldehyde → ADP + Glyceraldehyde 3-phosphate + proton  (cytosol)
   Genes: SA42_RS19450 or WP_000706331.1 or SA42_RS14980 or WP_000706487.1 or WP_000706369.1 or SA42_RS12025

13. xylose isomerase, EC 5.3.1.5
   D-glucose ⇌ D-Fructose  (cytosol)
   Genes: (WP_001149561.1 or SA42_RS23380) or (WP_000790027.1 or SA42_RS27430)

14. ATP:erythritol 4-phosphotransferase
   ATP + Erythritol ⇌ ADP + D-Erythritol 4-phosphate  (cytosol)
   Genes: SA42_RS14405 or WP_000136808.1

15. Fructose-2, 6-Bisphosphate 2-Phosphatase, EC 3.1.3.46
   beta-D-fructofuranose 2,6-bisphosphate(4-) + Water → D-Fructose 6-phosphate + hydrogenphosphate  (cytosol)
   Genes: SA42_RS14500 or SA42_RS10465 or SA42_RS23050

16. L-fucose isomerase, EC 5.3.1.25
   L-fucose ⇌ L-fuculose  (cytosol)
   Genes: WP_000724126.1 or SA42_RS19530

17. L-fuculokinase, EC 2.7.1.51
   ATP + L-fuculose → ADP + L-Fuculose 1-phosphate + proton  (cytosol)
   Genes: WP_000806795.1 or SA42_RS19535

18. Fucokinase, EC 2.7.1.52
   ATP + L-fucose → ADP + L-Fucose 1-phosphate + proton  (cytosol)
   Genes: SA42_RS19775 or WP_000091249.1

19. Mannose-1-Phosphate Guanylyltransferase (GDP), EC 2.7.7.22
   GDP + proton + D-Mannose 1-phosphate → GDP-alpha-D-mannose(2-) + hydrogenphosphate  (cytosol)
   Genes: (SA42_RS07265 or SA42_RS20960) or (SA42_RS07265 or SA42_RS20960)

20. GDP-D-Mannose Dehydratase, EC 4.2.1.47
   GDP-alpha-D-mannose(2-) → GDP-4-dehydro-6-deoxy-alpha-D-mannose(2-) + Water  (cytosol)
   Genes: WP_000048160.1 or SA42_RS16675

21. GDP-L-Fucose Synthase, EC 1.1.1.271
   GDP-4-dehydro-6-deoxy-alpha-D-mannose(2-) + proton + Nicotinamide adenine dinucleotide phosphate - reduced → GDP-L-fucose(2-) + Nicotinamide adenine dinucleotide phosphate  (cytosol)
   Genes: SA42_RS16680

22. Alpha-galactosidase (EC 3.2.1.22)
   Water + mannotriose (beta-1,4) ⇌ D-Galactose + Melibiose  (cytosol)
   Genes: SA42_RS10190

23. mannitol:NAD+ 1-oxidoreductase
   D-Mannitol + Nicotinamide adenine dinucleotide ⇌ proton + D-Mannose + Nicotinamide adenine dinucleotide - reduced  (cytosol)
   Genes: WP_000965537.1

24. Hexokinase (D-Mannose:ATP), EC 2.7.1.1, 2.7.1.7
   ATP + D-Mannose → ADP + proton + D-Mannose 6-phosphate  (cytosol)

25. Phosphomannomutase, EC 5.4.2.8
   D-Mannose 1-phosphate ⇌ D-Mannose 6-phosphate  (cytosol)
   Genes: WP_001103634.1 or SA42_RS20965

26. L-rhamnose isomerase, EC 5.3.1.14
   L-Rhamnose ⇌ L-Rhamnulose  (cytosol)
   Genes: (SA42_RS14205 or WP_000211462.1) or (WP_000211462.1 or SA42_RS14205)

27. rhamnulokinase, EC 2.7.1.5
   ATP + L-Rhamnulose → ADP + proton + L-Rhamnulose 1-phosphate  (cytosol)
   Genes: SA42_RS14210 or WP_000143953.1

28. D-Sorbitol Dehydrogenase (D-Fructose Producing), EC 1.1.1.14, 1.1.1.15
   Nicotinamide adenine dinucleotide + D-glucitol → D-Fructose + proton + Nicotinamide adenine dinucleotide - reduced  (cytosol)

29. salicylaldehyde:NAD+ oxidoreductase
   Water + Nicotinamide adenine dinucleotide + Salicylaldehyde ⇌ 2 proton + Nicotinamide adenine dinucleotide - reduced + Salicylic acid, o-Hydroxybenzoic acid  (cytosol)
   Genes: SA42_RS09305 or WP_000799940.1 or WP_001289141.1

Genes: SA42_RS26850, WP_000350272.1, WP_000844730.1, SA42_RS23145, WP_001520529.1, WP_000127031.1, WP_000830109.1, SA42_RS14405, WP_000136808.1, SA42_RS07955, SA42_RS14500, SA42_RS10465, SA42_RS23050, WP_000724126.1, SA42_RS19530, WP_000806795.1, SA42_RS19535, SA42_RS19520, SA42_RS20100, SA42_RS19775, WP_000091249.1, SA42_RS16680, WP_000048160.1, SA42_RS16675, SA42_RS14310, WP_024141193.1, SA42_RS09745, WP_031602417.1, SA42_RS13905, SA42_RS07265, SA42_RS20960, SA42_RS15320, SA42_RS14330, WP_001170625.1, SA42_RS10190, WP_000965537.1, WP_001103634.1, SA42_RS20965, SA42_RS14205, WP_000211462.1, SA42_RS14210, WP_000143953.1, SA42_RS14200, WP_001179685.1, SA42_RS09095, SA42_RS09305, WP_000799940.1, WP_001289141.1, SA42_RS19450, WP_000706331.1, SA42_RS14980, WP_000706487.1, WP_000706369.1, SA42_RS12025, WP_001149561.1, SA42_RS23380, WP_000790027.1, SA42_RS27430

Subsystem: Fructose and mannose metabolism